L_lactis_310 (DriesClose/Validation-PaRMMoSaHN): tetrahydromonapterin biosynthesis
Organism: an organism or community that the file does not name
5 reactions and 1 gene.

1. GTP 7,8-8,9-dihydrolase, EC 3.5.4.16
   H2O + GTP → 2 H+ + Formate + 7,8-Dihydroneopterin 3'-triphosphate  (cytosol)
   Genes: MAHDIM_06575

2. formamidopyrimidine nucleoside triphosphate amidohydrolase, EC 3.5.4.16
   H2O + Formamidopyrimidine nucleoside triphosphate ⇌ H+ + Formate + 2,5-Diaminopyrimidine nucleoside triphosphate  (cytosol)
   Genes: MAHDIM_06575

3. 2,5-Diaminopyrimidine nucleoside triphosphate mutase, EC 3.5.4.16
   2,5-Diaminopyrimidine nucleoside triphosphate ⇌ 2,5-Diamino-6-(5'-triphosphoryl-3',4'-trihydroxy-2'-oxopentyl)- amino-4-oxopyrimidine  (cytosol)
   Genes: MAHDIM_06575

4. 2-Amino-4-hydroxy-6-(erythro-1,2,3-trihydroxypropyl) dihydropteridine triphosphate hydrolase, EC 3.5.4.16
   2,5-Diamino-6-(5'-triphosphoryl-3',4'-trihydroxy-2'-oxopentyl)- amino-4-oxopyrimidine → H2O + 7,8-Dihydroneopterin 3'-triphosphate  (cytosol)
   Genes: MAHDIM_06575

5. GTP 8,9-hydrolase, EC 3.5.4.16
   H2O + GTP → H+ + Formamidopyrimidine nucleoside triphosphate  (cytosol)
   Genes: MAHDIM_06575